Organism: Brevundimonas diminuta
Category: Metabolite Pathway / Metabolic
Propagated by homology from SMP0653504

Description:
The metabolism of 1-Acyl-sn-glycero-3-phosphoethanolamine compounds represents a tightly coordinated sequence of biosynthetic and degradative processes that connect lipid metabolism with central carbon pathways such as glycolysis. The pathway typically begins with the formation of glycerol 3-phosphate, generated through the NADPH-dependent reduction of dihydroxyacetone phosphate (DHAP) by glycerol-3-phosphate dehydrogenase, linking the lipid pathway to glycolytic intermediates. This glycerol 3-phosphate then serves as a foundational scaffold for phospholipid biosynthesis. In the first acylation step, glycerol-3-phosphate acyltransferase transfers an acyl group from a corresponding acyl-CoA (such as lauroyl-, myristoyl-, or palmitoyl-CoA) to the sn-1 position, producing a lysophosphatidic acid (LysoPA) species. A second acyl chain, typically unsaturated, is added at the sn-2 position by 1-acylglycerol-3-phosphate O-acyltransferase, forming a fully acylated phosphatidic acid (PA). This PA is then activated by CDP-diglyceride synthetase using cytidine triphosphate (CTP) to yield CDP-diacylglycerol (CDP-DG), a key intermediate in the biosynthesis of phospholipids. Through the action of phosphatidylserine synthase, L-serine is incorporated to form phosphatidylserine (PS), which is subsequently decarboxylated by phosphatidylserine decarboxylase to produce phosphatidylethanolamine (PE). This PE can then undergo N-acylation of its ethanolamine headgroup, catalyzed by phospholipase A1, which transfers an additional acyl group (often saturated) from an acyl-CoA to form 1-Acyl-sn-glycero-3-phosphoethanolamine (N-acyl-PE). At this point, the N-acyl-PE molecule may function as a membrane-associated signaling or structural lipid. However, it can also be routed back into central metabolism. Glycerophosphoryl diester phosphodiesterase hydrolyzes the compound to yield 1-acyl-sn-glycerol 3-phosphate, ethanolamine, and a proton. The liberated ethanolamine is further catabolized by ethanolamine ammonia-lyase, which converts it into acetaldehyde and ammonia. Acetaldehyde is then oxidized by acetaldehyde dehydrogenase in the presence of NAD⁺ and Coenzyme A to form acetyl-CoA, a core metabolic intermediate that feeds directly into the TCA cycle or glycolysis via the acetyl-CoA.

Pathway: 1-Acyl-sn-glycero-3-phosphoglycerol (N-C16:1) metabolism (SMP0693930)